One subsystem of AGORA2 Vibrio mimicus CAIM 602, a genome-scale metabolic model of Vibrio mimicus CAIM 602, version 2.01: 19 reactions and 17 genes.

1. 1-deoxy-D-xylulose 5-phosphate synthase, EC 4.1.3.37
   Glyceraldehyde 3-phosphate + H+ + Pyruvate => CO2 + 1-deoxy-D-xylulose 5-phosphate  (cytosol)
   Genes: 1259812.3.3852.peg

2. 1-deoxy-D-xylulose reductoisomerase, reversible, EC 1.1.1.267
   1-deoxy-D-xylulose 5-phosphate + H+ + NADPH <=> 2-C-methyl-D-erythritol 4-phosphate + NADP+  (cytosol)
   Genes: D908_RS17220 or ispC

3. 2-C-methyl-D-erythritol 4-phosphate cytidylyltransferase, EC 2.7.7.60
   2-C-methyl-D-erythritol 4-phosphate + CTP + H+ => 4-(cytidine 5-diphospho)-2-C-methyl-D-erythritol + Diphosphate  (cytosol)
   Genes: ispD or D908_RS03210

4. 4-(cytidine 5-diphospho)-2-C-methyl-D-erythritol kinase, EC 2.7.1.148
   4-(cytidine 5-diphospho)-2-C-methyl-D-erythritol + ATP => 2-phospho-4-(cytidine 5-diphospho)-2-C-methyl-D-erythritol + ADP + H+  (cytosol)
   Genes: D908_RS02080

5. 2-C-methyl-D-erythritol 2,4-cyclodiphosphate synthase, EC 4.6.1.12
   2-phospho-4-(cytidine 5-diphospho)-2-C-methyl-D-erythritol => 2-C-methyl-D-erythritol 2,4-cyclodiphosphate + CMP  (cytosol)
   Genes: ispF or D908_RS03205

6. 2C-methyl-D-erythritol 2,4 cyclodiphosphate dehydratase, EC 1.17.7.1
   2-C-methyl-D-erythritol 2,4-cyclodiphosphate + NADH => 1-hydroxy-2-methyl-2-(E)-butenyl 4-diphosphate + H2O + NAD+  (cytosol)
   Genes: D908_RS01195

7. 1-hydroxy-2-methyl-2-(E)-butenyl 4-diphosphate reductase (dmpp), EC 1.17.1.2
   1-hydroxy-2-methyl-2-(E)-butenyl 4-diphosphate + H+ + NADH => Dimethylallyl diphosphate + H2O + NAD+  (cytosol)
   Genes: ispH or D908_RS14655

8. Dimethylallyl-diphosphate:aspulvinone-E dimethylallyltransferase
   Aspulvinone E + 2 Dimethylallyl diphosphate <=> Aspulvinone H + 2 Diphosphate  (cytosol)
   Genes: D908_RS07190

9. 4-hydroxy-3-methylbut-2-enyl diphosphate reductase (NADP), reversible, EC 1.17.1.2
   1-hydroxy-2-methyl-2-(E)-butenyl 4-diphosphate + H+ + NADPH <=> Dimethylallyl diphosphate + H2O + NADP+  (cytosol)
   Genes: D908_RS14655 or ispH

10. dimethylallyl-diphosphate:leachianone-G 2-dimethylallyltransferase
   Dimethylallyl diphosphate + Leachianone G <=> Diphosphate + Sophoraflavanone G  (cytosol)
   Genes: D908_RS17935

11. dimethylallyl-diphosphate:naringenin 8-dimethylallyltransferase
   Dimethylallyl diphosphate + Naringenin <=> Flavaprenin + Diphosphate  (cytosol)
   Genes: DYA86_RS09635 or D908_RS10340

12. 1-hydroxy-2-methyl-2-(E)-butenyl 4-diphosphate reductase (ipdp), EC 1.17.1.2
   1-hydroxy-2-methyl-2-(E)-butenyl 4-diphosphate + H+ + NADH => H2O + Isopentenyl diphosphate + NAD+  (cytosol)
   Genes: ispH or D908_RS14655

13. geranylgeranyltranstransferase, EC 2.5.1.81
   2-trans,6-trans,10-trans-geranylgeranyl diphosphate(3-) + Isopentenyl diphosphate => all-trans-Pentaprenyl diphosphate + Diphosphate  (cytosol)
   Genes: D908_RS08825

14. trans-pentaprenyltranstransferase, EC 2.5.1.90
   Isopentenyl diphosphate + all-trans-Pentaprenyl diphosphate => all-trans-Hexaprenyl diphosphate + Diphosphate  (cytosol)
   Genes: D908_RS08825

15. trans-hexaprenyltranstransferase, EC 2.5.1.30
   all-trans-Hexaprenyl diphosphate + Isopentenyl diphosphate => all-trans-Heptaprenyl diphosphate + Diphosphate  (cytosol)
   Genes: D908_RS08825

16. all-trans-Heptaprenyltransferase, EC 2.5.1.90
   all-trans-Heptaprenyl diphosphate + Isopentenyl diphosphate => all-trans-Octaprenyl diphosphate + Diphosphate  (cytosol)
   Genes: D908_RS08825

17. isopentenyl-diphosphateNAD(P)+ oxidoreductase, EC 1.17.1.2
   1-hydroxy-2-methyl-2-(E)-butenyl 4-diphosphate + H+ + NADPH => H2O + Isopentenyl diphosphate + NADP+  (cytosol)
   Genes: ispH or D908_RS14655

18. S-prenyl-L-cysteine:oxygen oxidoreductase
   H2O + O2 + Prenyl-L-cysteine => L-cysteine + Hydrogen peroxide + Prenal  (cytosol)
   Genes: msrA

19. solanesyl-diphosphate:4-hydroxybenzoate nonaprenyltransferase
   4-hydroxybenzoate + all-trans-Nonaprenyl diphosphate; solanesyl diphosphate <=> Nonaprenyl-4-hydroxybenzoate + Diphosphate  (cytosol)
   Genes: D908_RS07190

Genes: D908_RS02080, D908_RS07190, ispH, D908_RS14655, D908_RS17220, ispC, 1259812.3.3852.peg, D908_RS08825, D908_RS17935, D908_RS01195, ispF, D908_RS03205, ispD, D908_RS03210, DYA86_RS09635, D908_RS10340, msrA

Subsystem: Terpenoid backbone biosynthesis